Lipoic acid metabolism - Mesomycoplasma hyorhinis MCLD
KEGG pathway mhm00785
Organism: Mesomycoplasma hyorhinis MCLD (Prokaryotes > Bacteria > Mycoplasmatota > Mesomycoplasma)
Projected from a reference pathway through KEGG orthologs, so not all of it need apply to this organism.
Class: Metabolism > Metabolism of cofactors and vitamins

## Reactions
  Pyruvate + Thiamin diphosphate => 2-(alpha-Hydroxyethyl)thiamine diphosphate. Pyruvate + Thiamin diphosphate <=> 2-(alpha-Hydroxyethyl)thiamine diphosphate + CO2 (R00014, EC 1.2.4.1). Catalysed by pyruvate dehydrogenase E1 component subunit alpha: SRH_03255; pyruvate dehydrogenase E1 component subunit beta: SRH_03260.
  2-(alpha-Hydroxyethyl)thiamine diphosphate + Enzyme N6-(lipoyl)lysine <=> [Dihydrolipoyllysine-residue acetyltransferase] S-acetyldihydrolipoyllysine + Thiamin diphosphate (R03270, EC 1.2.4.1). Catalysed by pyruvate dehydrogenase E1 component subunit alpha: SRH_03255; pyruvate dehydrogenase E1 component subunit beta: SRH_03260.
  [Dihydrolipoyllysine-residue acetyltransferase] S-acetyldihydrolipoyllysine => Acetyl-CoA + Enzyme N6-(dihydrolipoyl)lysine. Acetyl-CoA + Enzyme N6-(dihydrolipoyl)lysine <=> CoA + [Dihydrolipoyllysine-residue acetyltransferase] S-acetyldihydrolipoyllysine (R02569, EC 2.3.1.12). Catalysed by pyruvate dehydrogenase E2 component (dihydrolipoyllysine-residue acetyltransferase): SRH_03265.
  (R)-Lipoate => Lipoyl-AMP. ATP + (R)-Lipoate <=> Diphosphate + Lipoyl-AMP (R07770, EC 6.3.1.20). Catalysed by lipoate---protein ligase: SRH_00505.
  Octanoic acid => [Lipoyl-carrier protein E2]-N6-octanoyl-L-lysine. ATP + Octanoic acid + Lipoyl-carrier protein E2 <=> [Lipoyl-carrier protein E2]-N6-octanoyl-L-lysine + AMP + Diphosphate (R12429, EC 6.3.1.20). Catalysed by lipoate---protein ligase: SRH_00505.
  (R)-Lipoate => Lipoylprotein. ATP + (R)-Lipoate + Glycine cleavage system H <=> Lipoylprotein + AMP + Diphosphate (R12433, EC 6.3.1.20). Catalysed by lipoate---protein ligase: SRH_00505.
  Dihydrolipoate => Dihydrolipoyl-AMP. ATP + Dihydrolipoate <=> Dihydrolipoyl-AMP + Diphosphate (R12434). Catalysed by lipoate---protein ligase: SRH_00505.
  (R)-Lipoate => Enzyme N6-(lipoyl)lysine. ATP + (R)-Lipoate + Lipoyl-carrier protein E2 <=> Enzyme N6-(lipoyl)lysine + AMP + Diphosphate (R12449, EC 6.3.1.20). Catalysed by lipoate---protein ligase: SRH_00505.
